One subsystem of iCAC490 (Fxe/biomodels), a genome-scale metabolic model of Clostridium acetobutylicum ATCC 824: 13 reactions and 1 gene.

reaction | equation | compartment | EC | gene rule | PMID
L-Serine hydro-lyase | L-Serine ⇌ H2O + 2-Aminoacrylate|2-Aminoacrylate|Dehydroalanine | cytoplasm | 4.3.1.17 | Unassigned | -
O-acetyl-L-homoserine:hydrogen sulfide | Hydrogen sulfide + O-Acetyl-L-homoserine → Acetate + 0.3 H+ + L-Homocysteine | cytoplasm | 2.5.1.49 | Unassigned | -
O4-succinyl-L-homoserine:hydrogen sulfide | Hydrogen sulfide + O-Succinyl-L-homoserine ⇌ Succinate + 0.25 H+ + L-Homocysteine | cytoplasm | 2.5.1.48, 2.5.1.- | Unassigned | -
Methylthioadenosine methylthioribohydrolase | H2O + 0.01 H+ + 5'-Methylthioadenosine ⇌ Adenine + 5-Methylthio-D-ribose | cytoplasm | 3.2.2.9, 3.2.2.16 | Unassigned | -
O-acetyl-L-homoserine acetate-lyase (L-homocysteine forming) | H+ + Thiosulfate + Thioredoxin + O-Acetyl-L-homoserine → Acetate + Sulfite + L-Homocysteine + Thioredoxin disulfide | cytoplasm | - | Unassigned | -
L-Cystine L-Cysteine-lyase (deaminating) | H2O + 0.99 H+ + L-Cystine ⇌ NH3 + Pyruvate + Thiocysteine | cytoplasm | 4.4.1.1, 4.4.1.8 | Unassigned | -
L-Cysteate:2-oxoglutarate aminotransferase | 2-Oxoglutarate + L-Cysteate ⇌ L-Glutamate + 3-Sulfopyruvate|3-Sulfopyruvate|3-Sulfopyruvic acid | cytoplasm | 2.6.1.1 | Unassigned | -
L-Cysteine:2-oxoglutarate aminotransferase | 2-Oxoglutarate + L-Cysteine ⇌ L-Glutamate + 0.01 H+ + Mercaptopyruvate | cytoplasm | 2.6.1.1 | Unassigned | -
3-Sulfino-L-alanine:2-oxoglutarate aminotransferase | 2-Oxoglutarate + 3-Sulfino-L-alanine ⇌ L-Glutamate + 3-Sulfinylpyruvate | cytoplasm | 2.6.1.1 | Unassigned | -
3-Mercaptolactate:NAD+ oxidoreductase | NAD+ + 3-Mercaptolactate ⇌ NADH + H+ + Mercaptopyruvate | cytoplasm | 1.1.1.27 | Unassigned | -
S-Adenosyl-L-methionine:DNA (cytosine-5-)-methyltransferase | S-Adenosyl-L-methionine + DNA cytosine ⇌ S-Adenosyl-L-homocysteine + DNA 5-methylcytosine | cytoplasm | 2.1.1.37 | Unassigned | -
O3-acetyl-L-serine:thiosulfate 2-amino-2-carboxyethyltransferase | H+ + Thiosulfate + Thioredoxin + O-Acetyl-L-serine → Acetate + Sulfite + L-Cysteine + Thioredoxin disulfide | cytoplasm | 2.5.1.47, 2.5.1.49 | Unassigned | -
O-Acetyl-L-homoserine succinate-lyase (adding cysteine) | L-Cysteine + O-Acetyl-L-homoserine → Acetate + 1.01 H+ + Cystathionine | cytoplasm | 2.5.1.48 | Unassigned | -

Subsystem: cysteine and methionine metabolism